Phenylalanine, tyrosine and tryptophan biosynthesis in Allocoprococcus comes
Subsystem of 410072.0 (lanl/friendlyNets), a genome-scale metabolic model of Allocoprococcus comes. It holds 16 reactions and 13 genes.
The model file names no subsystems; reactions are grouped by the subsystem or pathway that their identifiers have in BiGG, VMH, KEGG or MetaCyc, so a group may be only a fragment of its pathway.

1. (1S,2R)-1-C-(indol-3-yl)glycerol 3-phosphate D-glyceraldehyde-3-phosphate-lyase (rxn01682_c0), EC 4.1.2.8, 4.2.1.20
   Indoleglycerol phosphate <=> Glyceraldehyde3-phosphate + indol  (cytosol)
   Genes: QRT51142.1

2. L-serine hydro-lyase (adding indole; L-tryptophan-forming) (rxn00474_c0), EC 4.2.1.122, 4.2.1.20
   L-Serine + indol => L-Tryptophan + H2O  (cytosol)
   Genes: QRT51142.1

3. ATP:shikimate 3-phosphotransferase (rxn01739_c0), EC 2.7.1.71
   Shikimate + ATP => 3-phosphoshikimate + ADP + H+  (cytosol)
   Genes: QRT50394.1 or QRT48986.1

4. Phosphoenolpyruvate:3-phosphoshikimate 5-O-(1-carboxyvinyl)-transferase (rxn02476_c0), EC 2.5.1.19
   Phosphoenolpyruvate + 3-phosphoshikimate <=> Phosphate + 5-O--1-Carboxyvinyl-3-phosphoshikimate  (cytosol)
   Genes: QRT49501.1

5. 5-O-(1-Carboxyvinyl)-3-phosphoshikimate phosphate-lyase (chorismate-forming) (rxn01255_c0), EC 4.2.3.5
   5-O--1-Carboxyvinyl-3-phosphoshikimate => Phosphate + Chorismate  (cytosol)
   Genes: QRT50449.1

6. Chorismate pyruvatemutase (rxn01256_c0), EC 5.4.99.5
   Chorismate => Prephenate  (cytosol)
   Genes: QRT50418.1 or QRT50418.1 or QRT50394.1

7. Prephenate:NAD+ oxidoreductase(decarboxylating) (rxn01268_c0), EC 1.3.1.12
   Prephenate + NAD => p-hydroxyphenylpyruvate + NADH + CO2  (cytosol)
   Genes: QRT49501.1 or QRT49502.1

8. Prephenate:NADP+ oxidoreductase(decarboxylating) (rxn01269_c0), EC 1.3.1.13
   NADP + Prephenate => NADPH + CO2 + p-hydroxyphenylpyruvate  (cytosol)
   Genes: QRT49502.1

9. prephenate hydro-lyase (decarboxylating; phenylpyruvate-forming) (rxn01000_c0), EC 4.2.1.51, 4.2.1.91
   H+ + Prephenate => Phenylpyruvate + H2O + CO2  (cytosol)
   Genes: QRT50418.1 or QRT50394.1 or QRT50418.1

10. Shikimate:NADP+ 3-oxidoreductase (rxn01740_c0), EC 1.1.1.25, 1.1.1.282
   NADP + Shikimate <=> 3-Dehydroshikimate + NADPH + H+  (cytosol)
   Genes: QRT50436.1 or QRT50389.1

11. shikimate:NAD+ 3-oxidoreductase (rxn04662_c0), EC 1.1.1.-, 1.1.1.282
   NAD + Shikimate <=> NADH + H+ + 3-Dehydroshikimate  (cytosol)
   Genes: QRT50436.1 or QRT50389.1

12. L-quinate:NAD+ 3-oxidoreductase (rxn01363_c0), EC 1.1.1.24, 1.1.1.282
   Quinate + NAD <=> NADH + H+ + 5-Dehydroquinate  (cytosol)
   Genes: QRT50436.1 or QRT50389.1

13. 3-Dehydroquinate hydro-lyase (rxn02213_c0), EC 4.2.1.10
   5-Dehydroquinate => H2O + 3-Dehydroshikimate  (cytosol)
   Genes: QRT50387.1

14. L-quinate:NADP+ 3-oxidoreductase (rxn04661_c0), EC 1.1.1.282
   NADP + Quinate <=> NADPH + H+ + 5-Dehydroquinate  (cytosol)
   Genes: QRT50436.1 or QRT50389.1

15. Phosphoenolpyruvate:D-erythrose-4-phosphate C-(1-carboxyvinyl)transferase (phosphate hydrolysing, 2-carboxy-2-oxoethyl-forming) (rxn01332_c0), EC 2.5.1.54, 4.1.2.15
   H2O + Phosphoenolpyruvate + D-Erythrose4-phosphate => Phosphate + DAHP  (cytosol)
   Genes: QRT51015.1 and QRT50435.1

16. 2-Dehydro-3-deoxy-D-arabino-heptonate 7-phosphate phosphate-lyase (cyclyzing) (rxn02212_c0), EC 4.2.3.4
   DAHP => 5-Dehydroquinate + Phosphate  (cytosol)
   Genes: QRT50434.1